One subsystem of 1352356.3 (emmamglass/PATHGENN), a genome-scale metabolic model of Helicobacter pylori SouthAfrica20: 3 reactions and 2 genes.
The model file names no subsystems; reactions are grouped by the subsystem or pathway that their identifiers have in BiGG, VMH, KEGG or MetaCyc, so a group may be only a fragment of its pathway.
Gene identifiers with a prefix, such as baci:B1NLA3E_19170, appear to be sequence matches in KEGG and can belong to other species.

- Methyl sulfide + H2O + mql7 <-> DMSO + Menaquinol in the cytosol. dimethyl sulfide:menaquinone oxidoreductase (EC 1.8.5.3), encoded by baci:B1NLA3E_19170.
- H2O + 3-phosphoadenylylsulfate -> Phosphate + APS in the cytosol. 3'-Phospho-5'-Adenylyl Sulfate 3'-Phosphohydrolase (EC 3.1.3.7), encoded by mgos:DIU38_022170.
- H2O + Homocysteine -> NH3 + H+ + 2-Oxobutyrate + H2S in the cytosol. L-Homocysteine Hydrogen-Sulfide-Lyase (Deaminating; 2-Oxobutanoate-Forming) (EC 4.4.1.2), no gene assigned.

Subsystem: Sulfur metabolism